Microbial metabolism in diverse environments - Mesorhizobium amorphae (part 3 of 3)
KEGG pathway mamo01120
Organism: Mesorhizobium amorphae (Prokaryotes > Bacteria > Alphaproteobacteria > Mesorhizobium)
Genes are placed on KEGG's reference pathway by orthology. The organism may not use every step.

Further reactions
  4-Carboxy-4-hydroxy-2-oxoadipate <=> Pyruvate + Oxaloacetate. 4-Carboxy-4-hydroxy-2-oxoadipate <=> Oxaloacetate + Pyruvate (R00350, EC 4.1.3.17). Catalysed by 4-hydroxy-4-methyl-2-oxoglutarate aldolase: A6B35_25145.
  O-Phospho-L-serine <=> L-Serine. O-Phospho-L-serine + H2O <=> L-Serine + Orthophosphate (R00582, EC 3.1.3.3). Catalysed by phosphoserine phosphatase: A6B35_22610.
  Ethanol <=> Acetaldehyde. Ethanol + NAD+ <=> Acetaldehyde + NADH + H+ (R00754, EC 1.1.1.1). Catalysed by alcohol dehydrogenase: A6B35_21400; S-(hydroxymethyl)glutathione dehydrogenase / alcohol dehydrogenase: A6B35_20705, A6B35_25030, A6B35_29705; alcohol dehydrogenase, propanol-preferring: A6B35_08365.
  D-Fructose 1-phosphate <=> Glycerone phosphate. D-Fructose 1-phosphate <=> Glycerone phosphate + D-Glyceraldehyde (R02568, EC 4.1.2.13). Catalysed by fructose-bisphosphate aldolase, class I: A6B35_01445; fructose-bisphosphate aldolase, class II: A6B35_10945; fructose-bisphosphate aldolase, class I: A6B35_10765.
  alpha-D-Glucose <=> beta-D-Glucose (R01602, EC 5.1.3.3). Catalysed by aldose 1-epimerase: A6B35_21525.
  D-Glucono-1,5-lactone <=> D-Gluconic acid. D-Glucono-1,5-lactone + H2O <=> D-Gluconic acid (R01519, EC 3.1.1.17). Catalysed by gluconolactonase: A6B35_02690, A6B35_02935, A6B35_03365, A6B35_30855.
  beta-D-Glucose <=> beta-D-Glucose 6-phosphate. ATP + beta-D-Glucose <=> ADP + beta-D-Glucose 6-phosphate (R01600, EC 2.7.1.2). Catalysed by glucokinase: A6B35_04025; glucokinase: A6B35_10710.
  beta-D-Glucose <=> beta-D-Glucose 6-phosphate. Polyphosphate + beta-D-Glucose <=> Polyphosphate + beta-D-Glucose 6-phosphate (R02187, EC 2.7.1.63). Catalysed by polyphosphate glucokinase: A6B35_02970.
  alpha-D-Glucose <=> alpha-D-Glucose 6-phosphate. ATP + alpha-D-Glucose <=> ADP + alpha-D-Glucose 6-phosphate (R01786, EC 2.7.1.2). Catalysed by glucokinase: A6B35_04025; glucokinase: A6B35_10710.
  alpha-D-Glucose <=> alpha-D-Glucose 6-phosphate. Polyphosphate + alpha-D-Glucose <=> Polyphosphate + alpha-D-Glucose 6-phosphate (R02189, EC 2.7.1.63). Catalysed by polyphosphate glucokinase: A6B35_02970.
  D-Glucose 1-phosphate <=> alpha-D-Glucose 6-phosphate (R00959, EC 5.4.2.2). Catalysed by phosphoglucomutase: A6B35_12225; phosphomannomutase / phosphoglucomutase: A6B35_12315.
  myo-Inositol <=> 2,4,6/3,5-Pentahydroxycyclohexanone. myo-Inositol + NAD+ <=> 2,4,6/3,5-Pentahydroxycyclohexanone + NADH + H+ (R01183, EC 1.1.1.18). Catalysed by myo-inositol 2-dehydrogenase / D-chiro-inositol 1-dehydrogenase: A6B35_05135.
  2,4,6/3,5-Pentahydroxycyclohexanone <=> 3D-3,5/4-Trihydroxycyclohexane-1,2-dione. 2,4,6/3,5-Pentahydroxycyclohexanone <=> 3D-3,5/4-Trihydroxycyclohexane-1,2-dione + H2O (R02782, EC 4.2.1.44). Catalysed by inosose dehydratase: A6B35_05170.
  3D-3,5/4-Trihydroxycyclohexane-1,2-dione <=> 5-Deoxy-D-glucuronate. 3D-3,5/4-Trihydroxycyclohexane-1,2-dione + H2O <=> 5-Deoxy-D-glucuronate (R08603, EC 3.7.1.22). Catalysed by 3D-(3,5/4)-trihydroxycyclohexane-1,2-dione acylhydrolase (decyclizing): A6B35_05165.
  5-Deoxy-D-glucuronate <=> 2-Deoxy-5-keto-D-gluconic acid (R08503, EC 5.3.1.30). Catalysed by 5-deoxy-glucuronate isomerase: A6B35_05180.
  2-Deoxy-5-keto-D-gluconic acid <=> 2-Deoxy-5-keto-D-gluconic acid 6-phosphate. 2-Deoxy-5-keto-D-gluconic acid + ATP <=> 2-Deoxy-5-keto-D-gluconic acid 6-phosphate + ADP (R05661, EC 2.7.1.92). Catalysed by 5-dehydro-2-deoxygluconokinase: A6B35_05160.
  4-Methoxybenzoate <=> 4-Hydroxybenzoate. 4-Methoxybenzoate + Reduced acceptor + Oxygen <=> 4-Hydroxybenzoate + Formaldehyde + Acceptor + H2O (R01306, EC 1.14.99.15). Catalysed by 4-methoxybenzoate monooxygenase (O-demethylating): A6B35_30200.
  Benzoyl phosphate <=> Benzoate. Benzoyl phosphate + H2O <=> Benzoate + Orthophosphate (R01421, EC 3.6.1.7). Catalysed by acylphosphatase: A6B35_12790.
  Pyridoxine <=> Pyridoxal. Pyridoxine + NADP+ <=> Pyridoxal + NADPH + H+ (R01708, EC 1.1.1.65). Catalysed by pyridoxine 4-dehydrogenase: A6B35_17380.
  Pyridoxamine <=> Pyridoxal. Pyridoxamine + H2O + Oxygen <=> Pyridoxal + Ammonia + Hydrogen peroxide (R01710, EC 1.4.3.5). Catalysed by pyridoxamine 5'-phosphate oxidase: A6B35_11715.
  Pyridoxine <=> Pyridoxal. Pyridoxine + Oxygen <=> Pyridoxal + Hydrogen peroxide (R01711, EC 1.4.3.5). Catalysed by pyridoxamine 5'-phosphate oxidase: A6B35_11715.
  L-Homoserine <=> O-Phospho-L-homoserine. ATP + L-Homoserine <=> ADP + O-Phospho-L-homoserine (R01771, EC 2.7.1.39). Catalysed by homoserine kinase type II: A6B35_11865.
  O-Phospho-L-homoserine <=> L-Threonine. O-Phospho-L-homoserine + H2O <=> L-Threonine + Orthophosphate (R01466, EC 4.2.3.1). Catalysed by threonine synthase: A6B35_11915.
  L-Threonine <=> Glycine. L-Threonine <=> Glycine + Acetaldehyde (R00751, EC 4.1.2.48). Catalysed by threonine aldolase: A6B35_27945, A6B35_33490.
  L-Homoserine <=> L-Aspartate 4-semialdehyde. L-Homoserine + NAD+ <=> L-Aspartate 4-semialdehyde + NADH + H+ (R01773, EC 1.1.1.3). Catalysed by homoserine dehydrogenase: A6B35_20905, A6B35_32580.
  L-Homoserine <=> L-Aspartate 4-semialdehyde. L-Homoserine + NADP+ <=> L-Aspartate 4-semialdehyde + NADPH + H+ (R01775, EC 1.1.1.3). Catalysed by homoserine dehydrogenase: A6B35_20905, A6B35_32580.
  L-Homoserine <=> O-Succinyl-L-homoserine. Succinyl-CoA + L-Homoserine <=> CoA + O-Succinyl-L-homoserine (R01777, EC 2.3.1.46). Catalysed by homoserine O-acetyltransferase/O-succinyltransferase: metX (A6B35_00670).
  L-Rhamnose <=> L-Rhamnulose (R02437, EC 5.3.1.14). Catalysed by L-rhamnose isomerase / sugar isomerase: A6B35_08170.
  2-Dehydro-3-deoxy-L-rhamnonate <=> 2,4-Diketo-3-deoxy-L-fuconate. 2-Dehydro-3-deoxy-L-rhamnonate + NAD+ <=> 2,4-Diketo-3-deoxy-L-fuconate + NADH + H+ (R11339, EC 1.1.1.401). Catalysed by 2-dehydro-3-deoxy-L-rhamnonate dehydrogenase (NAD+): A6B35_06440.
  D-Mannonate <=> D-Fructuronate. D-Mannonate + NAD+ <=> D-Fructuronate + NADH + H+ (R02454, EC 1.1.1.57). Catalysed by fructuronate reductase: A6B35_02470, A6B35_28535.
  epsilon-Caprolactone <=> 6-Hydroxyhexanoic acid. epsilon-Caprolactone + H2O <=> 6-Hydroxyhexanoic acid (R03751, EC 3.1.1.17). Catalysed by gluconolactonase: A6B35_02690, A6B35_02935, A6B35_03365, A6B35_30855.
  4-Hydroxyphenylacetate <=> 3,4-Dihydroxyphenylacetate. 4-Hydroxyphenylacetate + Oxygen + NADH + H+ <=> 3,4-Dihydroxyphenylacetate + NAD+ + H2O (R02698, EC 1.14.14.9). Catalysed by 4-hydroxyphenylacetate 3-monooxygenase: A6B35_09760.
  N-Succinyl-LL-2,6-diaminoheptanedioate <=> LL-2,6-Diaminoheptanedioate. N-Succinyl-LL-2,6-diaminoheptanedioate + H2O <=> Succinate + LL-2,6-Diaminoheptanedioate (R02734, EC 3.5.1.18). Catalysed by succinyl-diaminopimelate desuccinylase: A6B35_04580, A6B35_21590.
  LL-2,6-Diaminoheptanedioate <=> meso-2,6-Diaminoheptanedioate (R02735, EC 5.1.1.7). Catalysed by diaminopimelate epimerase: A6B35_03335.
  meso-2,6-Diaminoheptanedioate <=> L-Lysine. meso-2,6-Diaminoheptanedioate <=> L-Lysine + CO2 (R00451, EC 4.1.1.20). Catalysed by diaminopimelate decarboxylase: A6B35_00560.
  Vanillate <=> 3,4-Dihydroxybenzoate. Vanillate + Tetrahydrofolate <=> 3,4-Dihydroxybenzoate + 5-Methyltetrahydrofolate (R10136, EC 2.1.1.341). Catalysed by vanillate/3-O-methylgallate O-demethylase: A6B35_30230.
  L-Fuculose 1-phosphate <=> (S)-Lactaldehyde + Glycerone phosphate. L-Fuculose 1-phosphate <=> Glycerone phosphate + (S)-Lactaldehyde (R02262, EC 4.1.2.17). Catalysed by L-fuculose-phosphate aldolase: A6B35_25650.
  2-Carboxy-2,5-dihydro-5-oxofuran-2-acetate <=> 3-Carboxy-cis,cis-muconate (R03307, EC 5.5.1.2). Catalysed by 3-carboxy-cis,cis-muconate cycloisomerase: A6B35_23655.
  2-Carboxy-2,5-dihydro-5-oxofuran-2-acetate <=> 2-Oxo-2,3-dihydrofuran-5-acetate. 2-Carboxy-2,5-dihydro-5-oxofuran-2-acetate <=> 2-Oxo-2,3-dihydrofuran-5-acetate + CO2 (R03470, EC 4.1.1.44). Catalysed by 4-carboxymuconolactone decarboxylase: A6B35_23670.
  (2E)-5-Methylhexa-2,4-dienoyl-CoA <=> 3-Hydroxy-5-methylhex-4-enoyl-CoA. (2E)-5-Methylhexa-2,4-dienoyl-CoA + H2O <=> 3-Hydroxy-5-methylhex-4-enoyl-CoA (R08093, EC 4.2.1.17). Catalysed by enoyl-CoA hydratase: A6B35_07710; 3-hydroxyacyl-CoA dehydrogenase / enoyl-CoA hydratase / 3-hydroxybutyryl-CoA epimerase: A6B35_07885.
  3-Hydroxy-5-methylhex-4-enoyl-CoA <=> 5-Methyl-3-oxo-4-hexenoyl-CoA. 3-Hydroxy-5-methylhex-4-enoyl-CoA + NAD+ <=> 5-Methyl-3-oxo-4-hexenoyl-CoA + NADH + H+ (R08094, EC 1.1.1.35). Catalysed by 3-hydroxyacyl-CoA dehydrogenase / enoyl-CoA hydratase / 3-hydroxybutyryl-CoA epimerase: A6B35_07885.
  2-Chloromaleylacetate <=> 2-Maleylacetate. 2-Chloromaleylacetate + NADH <=> 2-Maleylacetate + NAD+ + Cl- (R05355, EC 1.3.1.32). Catalysed by maleylacetate reductase: A6B35_10165, A6B35_30245.
  O-Phospho-L-serine <=> 3-Phosphonooxypyruvate. O-Phospho-L-serine + 2-Oxoglutarate <=> 3-Phosphonooxypyruvate + L-Glutamate (R04173, EC 2.6.1.52). Catalysed by phosphoserine aminotransferase: A6B35_01840.
  2,3,4,5-Tetrahydrodipicolinate <=> (2S,4S)-4-Hydroxy-2,3,4,5-tetrahydrodipicolinate. 2,3,4,5-Tetrahydrodipicolinate + NAD+ + H2O <=> (2S,4S)-4-Hydroxy-2,3,4,5-tetrahydrodipicolinate + NADH + H+ (R04198, EC 1.17.1.8). Catalysed by 4-hydroxy-tetrahydrodipicolinate reductase: A6B35_04015, A6B35_13790, A6B35_19585.
  2,3,4,5-Tetrahydrodipicolinate <=> (2S,4S)-4-Hydroxy-2,3,4,5-tetrahydrodipicolinate. 2,3,4,5-Tetrahydrodipicolinate + NADP+ + H2O <=> (2S,4S)-4-Hydroxy-2,3,4,5-tetrahydrodipicolinate + NADPH + H+ (R04199, EC 1.17.1.8). Catalysed by 4-hydroxy-tetrahydrodipicolinate reductase: A6B35_04015, A6B35_13790, A6B35_19585.
  Protoanemonin <=> cis-Acetylacrylate. Protoanemonin + H2O <=> cis-Acetylacrylate (R05510, EC 3.1.1.45). Catalysed by carboxymethylenebutenolidase: A6B35_21760, A6B35_22785.
  2-Pyrone-4,6-dicarboxylate <=> (1E)-4-Oxobut-1-ene-1,2,4-tricarboxylate. 2-Pyrone-4,6-dicarboxylate + H2O <=> (1E)-4-Oxobut-1-ene-1,2,4-tricarboxylate (R04277, EC 3.1.1.57). Catalysed by 2-pyrone-4,6-dicarboxylate lactonase: A6B35_15240.
  2-Bromomaleylacetate <=> 2-Maleylacetate. 2-Bromomaleylacetate + NADH + H+ <=> 2-Maleylacetate + NAD+ + Bromide (R07781, EC 1.3.1.32). Catalysed by maleylacetate reductase: A6B35_10165, A6B35_30245.
  2,3,4,5-Tetrahydrodipicolinate <=> N-Succinyl-2-L-amino-6-oxoheptanedioate. Succinyl-CoA + 2,3,4,5-Tetrahydrodipicolinate + H2O <=> CoA + N-Succinyl-2-L-amino-6-oxoheptanedioate (R04365, EC 2.3.1.117). Catalysed by 2,3,4,5-tetrahydropyridine-2,6-dicarboxylate N-succinyltransferase: A6B35_04605.
  N-Succinyl-LL-2,6-diaminoheptanedioate <=> N-Succinyl-2-L-amino-6-oxoheptanedioate. N-Succinyl-LL-2,6-diaminoheptanedioate + 2-Oxoglutarate <=> N-Succinyl-2-L-amino-6-oxoheptanedioate + L-Glutamate (R04475, EC 2.6.1.17). Catalysed by acetylornithine/N-succinyldiaminopimelate aminotransferase: A6B35_07960.
  4-Carboxy-4-hydroxy-2-oxoadipate <=> (1E,3E)-4-Hydroxybuta-1,3-diene-1,2,4-tricarboxylate. 4-Carboxy-4-hydroxy-2-oxoadipate <=> (1E)-4-Oxobut-1-ene-1,2,4-tricarboxylate + H2O (R04478, EC 4.2.1.83). Catalysed by 4-oxalmesaconate hydratase: A6B35_25140.
  cis-4-Carboxymethylenebut-2-en-4-olide <=> 2-Maleylacetate. cis-4-Carboxymethylenebut-2-en-4-olide + H2O <=> 2-Maleylacetate (R03893, EC 3.1.1.45). Catalysed by carboxymethylenebutenolidase: A6B35_21760, A6B35_22785.
  3-Sulfocatechol <=> 2-Hydroxymuconate. 3-Sulfocatechol + Oxygen + H2O <=> 2-Hydroxymuconate + Sulfite (R07795, EC 1.13.11.2). Catalysed by catechol 2,3-dioxygenase: A6B35_25105; catechol 2,3-dioxygenase: A6B35_14825, A6B35_17900.
  Chloroacetaldehyde <=> Chloroacetic acid. Chloroacetaldehyde + NAD+ + H2O <=> Chloroacetic acid + NADH + H+ (R05286, EC 1.2.1.3). Catalysed by aldehyde dehydrogenase (NAD+): A6B35_06190, A6B35_10605, A6B35_11355, A6B35_16790, A6B35_24905.
  Chloroacetic acid <=> Glycolate. Chloroacetic acid + H2O <=> Glycolate + Hydrochloric acid (R05287, EC 3.8.1.2). Catalysed by 2-haloacid dehalogenase: A6B35_05925, A6B35_11935, A6B35_12465, A6B35_24925.
  trans-3-Chloro-2-propene-1-ol <=> trans-3-Chloroallyl aldehyde. trans-3-Chloro-2-propene-1-ol + NAD+ <=> trans-3-Chloroallyl aldehyde + NADH + H+ (R05233, EC 1.1.1.1). Catalysed by alcohol dehydrogenase: A6B35_21400; S-(hydroxymethyl)glutathione dehydrogenase / alcohol dehydrogenase: A6B35_20705, A6B35_25030, A6B35_29705; alcohol dehydrogenase, propanol-preferring: A6B35_08365.
  trans-3-Chloroallyl aldehyde <=> trans-3-Chloroacrylic acid. trans-3-Chloroallyl aldehyde + H2O <=> trans-3-Chloroacrylic acid + 2 H+ (R05237, EC 1.2.1.3). Catalysed by aldehyde dehydrogenase (NAD+): A6B35_06190, A6B35_10605, A6B35_11355, A6B35_16790, A6B35_24905.
  cis-3-Chloro-2-propene-1-ol <=> cis-3-Chloroallyl aldehyde. cis-3-Chloro-2-propene-1-ol + NAD+ <=> cis-3-Chloroallyl aldehyde + NADH + H+ (R05234, EC 1.1.1.1). Catalysed by alcohol dehydrogenase: A6B35_21400; S-(hydroxymethyl)glutathione dehydrogenase / alcohol dehydrogenase: A6B35_20705, A6B35_25030, A6B35_29705; alcohol dehydrogenase, propanol-preferring: A6B35_08365.
  cis-3-Chloroallyl aldehyde <=> cis-3-Chloroacrylic acid. cis-3-Chloroallyl aldehyde + H2O <=> cis-3-Chloroacrylic acid + 2 H+ (R05238, EC 1.2.1.3). Catalysed by aldehyde dehydrogenase (NAD+): A6B35_06190, A6B35_10605, A6B35_11355, A6B35_16790, A6B35_24905.
  2,4-Dichlorophenol <=> 3,5-Dichlorocatechol. 2,4-Dichlorophenol + Oxygen + NADPH + H+ <=> 3,5-Dichlorocatechol + NADP+ + H2O (R03997, EC 1.14.13.20). Catalysed by 2,4-dichlorophenol 6-monooxygenase: A6B35_10195.
  3-Vinylcatechol <=> 2-Hydroxy-6-oxoocta-2,4,7-trienoate. 3-Vinylcatechol + Oxygen <=> 2-Hydroxy-6-oxoocta-2,4,7-trienoate (R05404, EC 1.13.11.2). Catalysed by catechol 2,3-dioxygenase: A6B35_25105; catechol 2,3-dioxygenase: A6B35_14825, A6B35_17900.
  3-(3-Hydroxyphenyl)propanoic acid <=> 3-(2,3-Dihydroxyphenyl)propanoate. 3-(3-Hydroxyphenyl)propanoic acid + Oxygen + NADH + H+ <=> 3-(2,3-Dihydroxyphenyl)propanoate + H2O + NAD+ (R06786, EC 1.14.13.127). Catalysed by 3-(3-hydroxy-phenyl)propionate hydroxylase: A6B35_25120.
  Phenylpropanoate <=> cis-3-(Carboxy-ethyl)-3,5-cyclo-hexadiene-1,2-diol. Phenylpropanoate + Oxygen + NADH + H+ <=> cis-3-(Carboxy-ethyl)-3,5-cyclo-hexadiene-1,2-diol + NAD+ (R06782, EC 1.14.12.19). Catalysed by 3-phenylpropionate/trans-cinnamate dioxygenase ferredoxin reductase component: A6B35_05100, A6B35_07480, A6B35_25065, A6B35_29565, A6B35_29725, A6B35_31420; 3-phenylpropionate/trans-cinnamate dioxygenase ferredoxin component: A6B35_05105, A6B35_14795, A6B35_23575, A6B35_26425.
  4-Chlorophenol <=> 4-Chlorocatechol. 4-Chlorophenol + Oxygen + NADPH + H+ <=> 4-Chlorocatechol + NADP+ + H2O (R05441, EC 1.14.13.20). Catalysed by 2,4-dichlorophenol 6-monooxygenase: A6B35_10195.
  4-Chlorocatechol <=> 5-Chloro-2-hydroxymuconic semialdehyde. 4-Chlorocatechol + Oxygen <=> 5-Chloro-2-hydroxymuconic semialdehyde (R05406, EC 1.13.11.2). Catalysed by catechol 2,3-dioxygenase: A6B35_25105; catechol 2,3-dioxygenase: A6B35_14825, A6B35_17900.
  Lactoyl-CoA <=> (S)-Lactate. Lactoyl-CoA + Acetate <=> (S)-Lactate + Acetyl-CoA (R05508, EC 2.8.3.1). Catalysed by propionate CoA-transferase: A6B35_28060.
  cis-2-Chloro-4-carboxymethylenebut-2-en-1,4-olide <=> 2-Chloromaleylacetate. cis-2-Chloro-4-carboxymethylenebut-2-en-1,4-olide + H2O <=> 2-Chloromaleylacetate (R05511, EC 3.1.1.45). Catalysed by carboxymethylenebutenolidase: A6B35_21760, A6B35_22785.
  trans-4-Carboxymethylenebut-2-en-4-olide <=> 2-Maleylacetate. trans-4-Carboxymethylenebut-2-en-4-olide + H2O <=> 2-Maleylacetate (R06838, EC 3.1.1.45). Catalysed by carboxymethylenebutenolidase: A6B35_21760, A6B35_22785.
  Urea-1-carboxylate <=> CO2. Urea-1-carboxylate + H2O <=> 2 CO2 + 2 Ammonia (R00005, EC 3.5.1.54). Catalysed by allophanate hydrolase: A6B35_21290.
  Biuret <=> Urea-1-carboxylate. Biuret + H2O <=> Urea-1-carboxylate + Ammonia (R05563, EC 3.5.1.84). Catalysed by biuret amidohydrolase: A6B35_02875, A6B35_21300, A6B35_21310.
  D-Mannonate <=> 2-Dehydro-3-deoxy-D-gluconate. D-Mannonate <=> 2-Dehydro-3-deoxy-D-gluconate + H2O (R05606, EC 4.2.1.8). Catalysed by mannonate dehydratase: A6B35_17545.
  Trimethylamine N-oxide <=> Trimethylamine. Trimethylamine + NADPH + H+ + Oxygen <=> Trimethylamine N-oxide + NADP+ + H2O (R05623, EC 1.14.13.148). Catalysed by trimethylamine monooxygenase: A6B35_11145.
  N-Cyclohexylformamide <=> Cyclohexyl isocyanide. N-Cyclohexylformamide <=> Cyclohexyl isocyanide + H2O (R05771, EC 4.2.1.103). Catalysed by cyclohexyl-isocyanide hydratase: A6B35_06360.
  2,5-Dichloro-carboxymethylenebut-2-en-4-olide <=> 2,5-Dichloro-4-oxohex-2-enedioate. 2,5-Dichloro-carboxymethylenebut-2-en-4-olide + H2O <=> 2,5-Dichloro-4-oxohex-2-enedioate (R06835, EC 3.1.1.45). Catalysed by carboxymethylenebutenolidase: A6B35_21760, A6B35_22785.
  2,5-Dichloro-4-oxohex-2-enedioate <=> 2-Chloro-3-oxoadipate. 2,5-Dichloro-4-oxohex-2-enedioate + 2 NADH + 2 H+ <=> 2-Chloro-3-oxoadipate + Hydrochloric acid + 2 NAD+ (R06848, EC 1.3.1.32). Catalysed by maleylacetate reductase: A6B35_10165, A6B35_30245.
  1-Hydroxymethylnaphthalene <=> 1-Naphthaldehyde. 1-Hydroxymethylnaphthalene + NAD+ <=> 1-Naphthaldehyde + NADH + H+ (R06917, EC 1.1.1.1). Catalysed by alcohol dehydrogenase: A6B35_21400; S-(hydroxymethyl)glutathione dehydrogenase / alcohol dehydrogenase: A6B35_20705, A6B35_25030, A6B35_29705; alcohol dehydrogenase, propanol-preferring: A6B35_08365.
  (2-Naphthyl)methanol <=> 2-Naphthaldehyde. (2-Naphthyl)methanol + NAD+ <=> 2-Naphthaldehyde + NADH + H+ (R06927, EC 1.1.1.1). Catalysed by alcohol dehydrogenase: A6B35_21400; S-(hydroxymethyl)glutathione dehydrogenase / alcohol dehydrogenase: A6B35_20705, A6B35_25030, A6B35_29705; alcohol dehydrogenase, propanol-preferring: A6B35_08365.
  Phenylacetonitrile <=> 2-Phenylacetamide. Phenylacetonitrile + H2O <=> 2-Phenylacetamide (R07854, EC 4.2.1.84). Catalysed by nitrile hydratase subunit alpha: A6B35_22475; nitrile hydratase subunit beta: A6B35_22470.
  2-Phenylacetamide <=> Phenylacetic acid. 2-Phenylacetamide + H2O <=> Phenylacetic acid + Ammonia (R02540, EC 3.5.1.4). Catalysed by amidase: A6B35_04660, A6B35_06895, A6B35_15095, A6B35_20085, A6B35_27765, A6B35_28780.
  Bromoxynil <=> 3,5-Dibromo-4-hydroxybenzamide. Bromoxynil + H2O <=> 3,5-Dibromo-4-hydroxybenzamide (R07780, EC 4.2.1.84). Catalysed by nitrile hydratase subunit alpha: A6B35_22475; nitrile hydratase subunit beta: A6B35_22470.
  Benzonitrile <=> Benzamide. Benzonitrile + H2O <=> Benzamide (R05596, EC 4.2.1.84). Catalysed by nitrile hydratase subunit alpha: A6B35_22475; nitrile hydratase subunit beta: A6B35_22470.
  Benzamide <=> Benzoate. Benzamide + H2O <=> Benzoate + Ammonia (R05590, EC 3.5.1.4). Catalysed by amidase: A6B35_04660, A6B35_06895, A6B35_15095, A6B35_20085, A6B35_27765, A6B35_28780.
  2,4-Diamino-6-nitrotoluene <=> 2,4-Diamino-6-hydroxylaminotoluene (R08034, EC 1.12.99.6). Catalysed by hydrogenase large subunit: A6B35_30740; hydrogenase small subunit: A6B35_30735; uptake hydrogenase large subunit: A6B35_30780.
  Links (R)-(+)-Citronellal and Citronellate. (R)-(+)-Citronellal + NAD+ + H2O <=> Citronellate + NADH + H+ (R08087, EC 1.2.1.-). Catalysed by citronellol/citronellal dehydrogenase: A6B35_25725.
  Links (S)-(-)-Citronellal and Citronellate. (S)-(-)-Citronellal + NAD+ + H2O <=> Citronellate + NADH + H+ (R08096, EC 1.2.1.-). Catalysed by citronellol/citronellal dehydrogenase: A6B35_25725.
  5-Fluoromuconolactone <=> 2-Maleylacetate. 5-Fluoromuconolactone + H2O <=> 2-Maleylacetate + Hydrofluoric acid (R08120, EC 3.1.1.45). Catalysed by carboxymethylenebutenolidase: A6B35_21760, A6B35_22785.
  4-Fluoromuconolactone <=> 2-Maleylacetate. 4-Fluoromuconolactone + H2O <=> 2-Maleylacetate + Hydrofluoric acid (R08121, EC 3.1.1.45). Catalysed by carboxymethylenebutenolidase: A6B35_21760, A6B35_22785.
  L-Fucose <=> L-Fucono-1,5-lactone. L-Fucose + NAD+ <=> L-Fucono-1,5-lactone + NADH + H+ (R08926, EC 1.1.1.122). Catalysed by D-threo-aldose 1-dehydrogenase: A6B35_17475, A6B35_29150.
  L-Fucono-1,5-lactone <=> L-Fuconate. L-Fucono-1,5-lactone + H2O <=> L-Fuconate (R10689, EC 3.1.1.120). Catalysed by L-fucono-1,5-lactonase: A6B35_29175.
  2-Dehydro-3-deoxy-L-fuconate <=> 2,4-Diketo-3-deoxy-L-fuconate. 2-Dehydro-3-deoxy-L-fuconate + NAD+ <=> 2,4-Diketo-3-deoxy-L-fuconate + NADH + H+ (R10690, EC 1.1.1.434). Catalysed by 2-dehydro-3-deoxy-L-fuconate 4-dehydrogenase: A6B35_06185.
  2,3,5-Trichlorodienelactone <=> 2,3,5-Trichloromaleylacetate. 2,3,5-Trichlorodienelactone + H2O <=> 2,3,5-Trichloromaleylacetate (R09136, EC 3.1.1.45). Catalysed by carboxymethylenebutenolidase: A6B35_21760, A6B35_22785.
  2,3,5-Trichloromaleylacetate <=> 2,4-Dichloro-3-oxoadipate. 2,3,5-Trichloromaleylacetate + 2 NADH + 2 H+ <=> 2,4-Dichloro-3-oxoadipate + 2 NAD+ + Hydrochloric acid (R09137, EC 1.3.1.32). Catalysed by maleylacetate reductase: A6B35_10165, A6B35_30245.
  2,3,5-Trichloromaleylacetate <=> 2,4-Dichloro-3-oxoadipate. 2,3,5-Trichloromaleylacetate + 2 NADPH + 2 H+ <=> 2,4-Dichloro-3-oxoadipate + 2 NADP+ + Hydrochloric acid (R09138, EC 1.3.1.32). Catalysed by maleylacetate reductase: A6B35_10165, A6B35_30245.
  3-Chloro-2-methyldienelactone <=> 3-Chloro-2-methylmaleylacetate. 3-Chloro-2-methyldienelactone + H2O <=> 3-Chloro-2-methylmaleylacetate (R09220, EC 3.1.1.45). Catalysed by carboxymethylenebutenolidase: A6B35_21760, A6B35_22785.
  2-Chloro-5-methyl-cis-dienelactone <=> 2-Chloro-5-methylmaleylacetate. 2-Chloro-5-methyl-cis-dienelactone + H2O <=> 2-Chloro-5-methylmaleylacetate (R09222, EC 3.1.1.45). Catalysed by carboxymethylenebutenolidase: A6B35_21760, A6B35_22785.
  2-Chloro-5-methylmaleylacetate <=> 5-Methylmaleylacetate. 2-Chloro-5-methylmaleylacetate + NADH + H+ <=> 5-Methylmaleylacetate + NAD+ + Hydrochloric acid (R09223, EC 1.3.1.32). Catalysed by maleylacetate reductase: A6B35_10165, A6B35_30245.
  5-Methylmaleylacetate <=> 2-Methyl-3-oxoadipate. 5-Methylmaleylacetate + NADH + H+ <=> 2-Methyl-3-oxoadipate + NAD+ (R09224, EC 1.3.1.32). Catalysed by maleylacetate reductase: A6B35_10165, A6B35_30245.
  3-O-Methylgallate <=> Gallate. 3-O-Methylgallate + Tetrahydrofolate <=> Gallate + 5-Methyltetrahydrofolate (R09271, EC 2.1.1.341). Catalysed by vanillate/3-O-methylgallate O-demethylase: A6B35_30230.
  1D-chiro-Inositol <=> 1-Keto-D-chiro-inositol. 1D-chiro-Inositol + NAD+ <=> 1-Keto-D-chiro-inositol + NADH + H+ (R09951, EC 1.1.1.369). Catalysed by myo-inositol 2-dehydrogenase / D-chiro-inositol 1-dehydrogenase: A6B35_05135.
  Links beta-Citronellol and (R)-(+)-Citronellal. beta-Citronellol + NAD+ <=> (R)-(+)-Citronellal + NADH + H+ (R10125, EC 1.1.1.-). Catalysed by citronellol/citronellal dehydrogenase: A6B35_25725.
  Links (-)-Citronellol and (S)-(-)-Citronellal. (-)-Citronellol + NAD+ <=> (S)-(-)-Citronellal + NADH + H+ (R10126, EC 1.1.1.-). Catalysed by citronellol/citronellal dehydrogenase: A6B35_25725.
  Methanesulfonic acid <=> Sulfite. Methanesulfonic acid + Reduced FMN + Oxygen <=> FMN + Sulfite + H2O + Formaldehyde (R10206, EC 1.14.14.34, 1.14.14.5). Catalysed by FMN reductase: A6B35_14450, A6B35_32665; alkanesulfonate monooxygenase: A6B35_02880.
  D-Glucosaminate-6-phosphate <=> 2-Dehydro-3-deoxy-6-phospho-D-gluconate. D-Glucosaminate-6-phosphate <=> 2-Dehydro-3-deoxy-6-phospho-D-gluconate + Ammonia (R10408, EC 4.3.1.29). Catalysed by D-glucosaminate-6-phosphate ammonia-lyase: A6B35_01615.

Other genes on the map
  A6B35_12180: transporter [K02431; EC 5.1.3.29]
  A6B35_17510: ribose ABC transporter [K02431; EC 5.1.3.29]
  A6B35_18150: 2Fe-2S ferredoxin [K04755]
  A6B35_25070: ferredoxin [K04755]
  A6B35_31415: 2Fe-2S ferredoxin [K04755]
  A6B35_02460: cupin [K26933; EC 4.2.99.25]

Modules complete in this genome
  Pentose phosphate pathway (Pentose phosphate cycle) (M00004)
  Pentose phosphate pathway, oxidative phase, glucose-6P => ribulose-5P (M00006)
  Pentose phosphate pathway, non-oxidative phase, fructose-6P => ribose-5P (M00007)
  Entner-Doudoroff pathway, glucose-6P => glyceraldehyde-3P + pyruvate (M00008)
  Assimilatory nitrate reduction, nitrate => ammonia (M00531)
  CAM (Crassulacean acid metabolism), dark (M00168)
  CAM (Crassulacean acid metabolism), light (M00169)
  Nitrogen fixation, nitrogen => ammonia (M00175)
  Ectoine degradation, ectoine => aspartate (M00919)
